One subsystem of 1950400.0 (lanl/friendlyNets), a genome-scale metabolic model of Bacteroidales bacterium UBA1232: 3 reactions and 6 genes.
The model file names no subsystems; reactions are grouped by the subsystem or pathway that their identifiers have in BiGG, VMH, KEGG or MetaCyc, so a group may be only a fragment of its pathway.

- ATP + Glycerol → ADP + H+ + Glycerol-3-phosphate in the cytosol. ATP:glycerol 3-phosphotransferase (EC 2.7.1.30), encoded by MDA3823571.1.
- NAD + Glycerol ⇌ NADH + H+ + D-Glyceraldehyde in the cytosol. Glycerol:NAD+ oxidoreductase (EC 1.1.1.-, 1.1.1.1, 1.1.1.21), encoded by MDA3821900.1 or MDA3821302.1 or MDA3823332.1 or MDA3824282.1.
- H2O + NAD + D-Glyceraldehyde → Glycerate + NADH + 2 H+ in the cytosol. D-Glyceraldehyde:NAD+ oxidoreductase (EC 1.2.1.3), encoded by MDA3824290.1.

Subsystem: Glycerolipid metabolism